One subsystem of AGORA2 Klebsiella pneumoniae subsp pneumoniae KPNIH10, a genome-scale metabolic model of Klebsiella pneumoniae subsp pneumoniae KPNIH10, version 2.01: 18 reactions and 26 genes.
Reactions are grouped by the subsystem they have in other AGORA2 strains.

- 2-Deoxy-5-hydroxymethylcytidine-5-diphosphate + ATP <-> 2-Deoxy-5-hydroxymethylcytidine-5-triphosphate + ADP in the cytoplasm. ATP:2-deoxy-5-hydroxymethylcytidine-5-diphosphate phosphotransferase, encoded by WP_004144312.1.
- cytosine + H2O + H+ -> Ammonium + uracil in the cytoplasm. Cytosine Deaminase (EC 3.5.4.1), encoded by WP_002894156.1 or KPNIH10_RS07620 or KPNIH10_RS15385 or KPNIH10_RS25190 or WP_002920241.1. Rhea 20608; KEGG R00974; MetaNetX MNXR96927.
- phosphate + Uridine <-> alpha-D-Ribose 1-phosphate + uracil in the cytoplasm. Pyrimidine-Nucleoside Phosphorylase (Uracil) (EC 2.4.2.2, 2.4.2.3), encoded by KPNIH10_RS00940 or WP_002883419.1. Rhea 24391; KEGG R01876; MetaNetX MNXR103377.
- dCTP + 2 H2O -> dUMP + Ammonium + Diphosphate in the cytoplasm. dCTP aminohydrolase (dUMP-forming), encoded by WP_002912869.1 or KPNIH10_RS18395. MetaNetX MNXR93919.
- dUMP + H2O -> Deoxyuridine + phosphate in the cytoplasm. 5-Nucleotidase (dUMP) (EC 3.1.3.5, 3.1.3.89), encoded by KPNIH10_RS00465 or KPNIH10_RS06300 or KPNIH10_RS21510. Rhea 29358; KEGG R02102; MetaNetX MNXR102028.
- 5,6-dihydrouracil + H2O -> N-carbamoyl-beta-alaninate + H+ in the cytoplasm. Dihydropyrimidinase (5, 6-Dihydrouracil) (EC 3.5.2.2), encoded by KPNIH10_RS28830 or KPNIH10_RS13035 or KPNIH10_RS18585 or KPNIH10_RS28770. Rhea 16124; KEGG R02269; MetaNetX MNXR97432.
- N-carbamoyl-beta-alaninate + H2O + 2 H+ -> beta-alanine + CO2 + Ammonium in the cytoplasm. B-Ureidopropionase (EC 3.5.1.6), encoded by KPNIH10_RS09560. KEGG R00905; MetaNetX MNXR96347.
- 5,6-dihydrothymine + H2O -> 3-Ureidoisobutyrate + H+ in the cytoplasm. Dihydropyrimidinase (Dihydrothymine) (EC 3.5.2.2), encoded by KPNIH10_RS28770 or KPNIH10_RS13035 or KPNIH10_RS18585 or KPNIH10_RS28830. MetaNetX MNXR97433.
- 3-Ureidoisobutyrate + H2O + 2 H+ -> D-3-Amino-isobutanoate + CO2 + Ammonium in the cytoplasm. Beta-Ureidopropionase (D-3-Amino-Isobutanoate Forming), encoded by KPNIH10_RS09560. MetaNetX MNXR96346.
- dUTP + H2O -> dUMP + H+ + Diphosphate in the cytoplasm. DUTP Diphosphatase (EC 3.6.1.-, 3.6.1.23, 3.6.1.9), encoded by KPNIH10_RS26405 or WP_004145270.1 or WP_004144532.1 or WP_004141974.1 or KPNIH10_RS23605. Rhea 10251; KEGG R02100; MetaNetX MNXR97822.
- 5-Methylcytosine + H2O + H+ -> Ammonium + Thymine in the cytoplasm. 5-Methylcytosine aminohydrolase (EC 3.5.4.1), encoded by KPNIH10_RS07620 or WP_002894156.1 or KPNIH10_RS15385 or KPNIH10_RS25190 or WP_002920241.1. MetaNetX MNXR83288.
- phosphate + Thymidine <-> 2-Deoxy-D-ribose 1-phosphate + Thymine in the cytoplasm. Thymidine Phosphorylase (EC 2.4.2.2, 2.4.2.4), encoded by WP_002887787.1 or KPNIH10_RS03710. KEGG R01570; MetaNetX MNXR104887.
- H2O + UMP -> phosphate + Uridine in the cytoplasm. 5-Nucleotidase (UMP) (EC 3.1.3.5), encoded by KPNIH10_RS00465 or KPNIH10_RS06300. Rhea 29362; KEGG R00963; MetaNetX MNXR102032.
- dCMP + H2O -> Deoxycytidine + phosphate in the cytoplasm. 5-Nucleotidase (dCMP) (EC 3.1.3.5, 3.1.3.89), encoded by KPNIH10_RS00465 or KPNIH10_RS06300. Rhea 29366; KEGG R01664; MetaNetX MNXR102033.
- Deoxycytidine + H2O + H+ -> Deoxyuridine + Ammonium in the cytoplasm. Deoxycytidine Deaminase (EC 3.5.4.5), encoded by WP_002912869.1 or KPNIH10_RS18395 or KPNIH10_RS06420. Rhea 13436; KEGG R02485; MetaNetX MNXR97207.
- CMP + H2O -> Cytidine + phosphate in the cytoplasm. 5-Nucleotidase (CMP) (EC 3.1.3.5, 3.1.3.91), encoded by KPNIH10_RS06300 or KPNIH10_RS00465. Rhea 29370; KEGG R00511; MetaNetX MNXR102034.
- Cytidine + H2O + H+ -> Ammonium + Uridine in the cytoplasm. Cytidine Deaminase (EC 3.5.4.5), encoded by KPNIH10_RS18395 or WP_002912869.1 or KPNIH10_RS06420. Rhea 16072; KEGG R01878; MetaNetX MNXR97039.
- dTMP + H2O -> phosphate + Thymidine in the cytoplasm. 5-Nucleotidase (dTMP) (EC 3.1.3.35, 3.1.3.5, 3.1.3.89), encoded by KPNIH10_RS00465 or KPNIH10_RS06300. Rhea 11083; KEGG R01569; MetaNetX MNXR102035.

Subsystem: Pyrimidine catabolism